One subsystem of AGORA2 Enterococcus faecalis B4148, a genome-scale metabolic model of Enterococcus faecalis B4148, version 2.01: 18 reactions and 2 genes.

1. Hydrolysis of L-alanyl-L-aspartate, EC 3.4.11.23
   L-alanyl-L-aspartate + H2O ⇌ L-alanine + L-aspartate  (cytosol)
   Genes: SQ9_RS13755 or SQ9_RS07750
   MetaNetX MNXR63966

2. Hydrolysis of L-alanyl-L-glutamine, EC 3.4.11.23
   L-alanyl-L-glutamine + H2O ⇌ L-alanine + L-glutamine  (cytosol)
   Genes: SQ9_RS13755 or SQ9_RS07750
   MetaNetX MNXR63967

3. Hydrolysis of L-alanyl-L-glutamate, EC 3.4.11.23
   L-alanyl-L-glutamate + H2O ⇌ L-alanine + L-glutamate  (cytosol)
   Genes: SQ9_RS13755 or SQ9_RS07750
   MetaNetX MNXR46338

4. Hydrolysis of L-alanylglycine, EC 3.4.11.23
   L-alanylglycine + H2O ⇌ L-alanine + Glycine  (cytosol)
   Genes: SQ9_RS13755 or SQ9_RS07750
   MetaNetX MNXR63968

5. Hydrolysis of L-alanyl-L-histidine, EC 3.4.11.23
   L-alanyl-L-histidine + H2O ⇌ L-alanine + L-histidine  (cytosol)
   Genes: SQ9_RS13755 or SQ9_RS07750
   MetaNetX MNXR63969

6. Hydrolysis of L-alanyl-L-leucine, EC 3.4.11.23
   L-alanyl-L-leucine + H2O ⇌ L-alanine + L-leucine  (cytosol)
   Genes: SQ9_RS13755 or SQ9_RS07750
   MetaNetX MNXR14387

7. Hydrolysis of L-alanyl-L-threonine, EC 3.4.11.23
   L-alanyl-L-threonine + H2O ⇌ L-alanine + L-threonine  (cytosol)
   Genes: SQ9_RS13755 or SQ9_RS07750
   MetaNetX MNXR80879

8. Hydrolysis of L-methionyl-L-alanine, EC 3.4.11.23
   H2O + L-methionyl-L-alanine ⇌ L-alanine + L-methionine  (cytosol)
   Genes: SQ9_RS13755 or SQ9_RS07750
   MetaNetX MNXR80876

9. Hydrolysis of Glycyl-L-methionine, EC 3.4.11.23
   Glycyl-L-methionine + H2O ⇌ Glycine + L-methionine  (cytosol)
   Genes: SQ9_RS13755 or SQ9_RS07750
   MetaNetX MNXR63965

10. Hydrolysis of Glycyl-L-asparagine, EC 3.4.11.23
   Glycyl-L-asparagine + H2O ⇌ L-asparagine + Glycine  (cytosol)
   Genes: SQ9_RS13755 or SQ9_RS07750
   MetaNetX MNXR63971

11. Hydrolysis of Glycyl-L-aspartate, EC 3.4.11.23
   Glycyl-L-aspartate + H2O ⇌ L-aspartate + Glycine  (cytosol)
   Genes: SQ9_RS13755 or SQ9_RS07750
   MetaNetX MNXR63975

12. Hydrolysis of Glycyl-L-glutamine, EC 3.4.11.23
   Glycyl-L-glutamine + H2O ⇌ L-glutamine + Glycine  (cytosol)
   Genes: SQ9_RS13755 or SQ9_RS07750
   MetaNetX MNXR63972

13. Hydrolysis of Glycyl-L-glutamate, EC 3.4.11.23
   Glycyl-L-glutamate + H2O ⇌ L-glutamate + Glycine  (cytosol)
   Genes: SQ9_RS13755 or SQ9_RS07750
   MetaNetX MNXR63973

14. Hydrolysis of Glycylleucine, EC 3.4.11.2
   Glycylleucine + H2O ⇌ Glycine + L-leucine  (cytosol)
   Genes: SQ9_RS13755 or SQ9_RS07750
   MetaNetX MNXR100349

15. Hydrolysis of Glycylphenylalanine, EC 3.4.11.2
   Glycylphenylalanine + H2O ⇌ Glycine + L-phenylalanine  (cytosol)
   Genes: SQ9_RS13755 or SQ9_RS07750
   MetaNetX MNXR100357

16. Hydrolysis of Prolylglycine, EC 3.4.13.18
   Glycylproline + H2O ⇌ Glycine + L-proline  (cytosol)
   Genes: SQ9_RS13755 or SQ9_RS07750
   MetaNetX MNXR100360

17. Hydrolysis of Glycyl-L-tyrosine, EC 3.4.11.23
   Glycyl-L-tyrosine + H2O ⇌ Glycine + L-tyrosine  (cytosol)
   Genes: SQ9_RS13755 or SQ9_RS07750
   MetaNetX MNXR29607

18. Gly-Cys aminopeptidase
   Gly-Cys + H2O → L-cysteine + Glycine  (cytosol)
   Genes: SQ9_RS13755 or SQ9_RS07750
   MetaNetX MNXR29604

Genes: SQ9_RS13755, SQ9_RS07750

Subsystem: Peptide metabolism